Pentose and glucuronate interconversions in Enterococcus faecalis TX0411
Subsystem of AGORA2 Enterococcus faecalis TX0411, a genome-scale metabolic model of Enterococcus faecalis TX0411, version 2.01. It holds 17 reactions and 24 genes.

- D-ribulose 5-phosphate(2-) <-> D-Arabinose 5-phosphate in the cytosol. arabinose-5-phosphate isomerase (EC 5.3.1.13), encoded by HMPREF9509_RS08435.
- D-Arabinonate <-> 2-Dehydro-3-deoxy-D-xylonate + Water in the cytosol. D-Arabinonate hydro-lyase, encoded by WP_002361446.1.
- L-arabinitol + Nicotinamide adenine dinucleotide phosphate <-> L-arabinose + proton + Nicotinamide adenine dinucleotide phosphate - reduced in the cytosol. L-arabinitol:NADP oxidoreductase (EC 1.1.1.21), encoded by HMPREF9509_RS04830 or HMPREF9509_RS10720.
- L-arabinose <-> L-Ribulose in the cytosol. L-arabinose isomerase (EC 5.3.1.4), encoded by WP_002388370.1 or HMPREF9509_RS07185.
- 2-Deoxy-D-gluconate + Nicotinamide adenine dinucleotide <-> 3-Dehydro-2-deoxy-D-gluconate + proton + Nicotinamide adenine dinucleotide - reduced in the cytosol. 2-deoxy-D-gluconate 3-dehydrogenase, encoded by HMPREF9509_RS08430.
- D-gluconate + Nicotinamide adenine dinucleotide <-> 5-Dehydro-D-gluconate + proton + Nicotinamide adenine dinucleotide - reduced in the cytosol. D-Gluconate:NAD+ 5-oxidoreductase, encoded by WP_002406232.1.
- gamma-D-Galactonolactone + Water <-> D-Galactonate + proton in the cytosol. D-Galactono-1,4-lactone hydroxyacylhydrolase, encoded by WP_002359364.1.
- ATP + D-Galacturonate <-> ADP + D-Galacturonate 1-phosphate in the cytosol. ATP:D-galacturonate 1-phosphotransferase, encoded by WP_002355702.1.
- D-Mannonate -> 2-Dehydro-3-deoxy-D-gluconate + Water in the cytosol. D-mannonate hydrolyase (EC 4.2.1.8), encoded by HMPREF9509_RS15655 or WP_002406491.1.
- 2-Dehydro-3-deoxy-D-gluconate + ATP -> 2-Dehydro-3-deoxy-D-gluconate 6-phosphate + ADP + proton in the cytosol. 2-dehydro-3-deoxygluconokinase (EC 2.7.1.178, 2.7.1.45), encoded by HMPREF9509_RS08440 or HMPREF9509_RS06330.
- 2-Dehydro-3-deoxy-D-gluconate + Nicotinamide adenine dinucleotide <-> 2,5-Diketo-3-deoxy-D-gluconate + proton + Nicotinamide adenine dinucleotide - reduced in the cytosol. 2-deoxy-D-gluconate 3-dehydrogenase, encoded by HMPREF9509_RS08430.
- L-Ribulose 5-phosphate <-> L-Xylulose 5-phosphate in the cytosol. L-ribulose-5-phosphate 3-epimerase (EC 5.1.3.22, 5.-.-.-), encoded by 749506.3.2278_38.peg.
- L-Ribulose 5-phosphate <-> D-xylulose 5-phosphate(2-) in the cytosol. L-ribulose-phosphate 4-epimerase (EC 5.1.3.4), encoded by HMPREF9509_RS10690.
- ATP + L-xylulose <-> ADP + proton + L-Xylulose 1-phosphate in the cytosol. Rhamnulokinase (EC 2.7.1.5), encoded by HMPREF9509_RS08400 or WP_002385342.1.
- UDPglucose <-> Water + UDP-4-dehydro-6-deoxy-D-glucose in the cytosol. UDP-glucose 4,6-hydro-lyase (UDP-4-dehydro-6-deoxy-D-glucose-forming), encoded by HMPREF9509_RS15655 or WP_002406491.1.
- Water + 2 Nicotinamide adenine dinucleotide + UDPglucose <-> 3 proton + 2 Nicotinamide adenine dinucleotide - reduced + UDP-D-glucuronate in the cytosol. UDPglucoseNAD+ oxidoreductase (EC 1.1.1.22), encoded by WP_002386101.1 or HMPREF9509_RS08130.
- aldehydo-D-xylose <-> D-xylulose in the cytosol. xylose isomerase (EC 5.3.1.5), encoded by (WP_002363086.1 or HMPREF9509_RS07980) or (WP_002357685.1 or HMPREF9509_RS12095).

Genes: HMPREF9509_RS08435, WP_002361446.1, HMPREF9509_RS04830, HMPREF9509_RS10720, WP_002388370.1, HMPREF9509_RS07185, HMPREF9509_RS08440, HMPREF9509_RS06330, HMPREF9509_RS08430, WP_002406232.1, WP_002359364.1, WP_002355702.1, HMPREF9509_RS15655, WP_002406491.1, 749506.3.2278_38.peg, HMPREF9509_RS10690, HMPREF9509_RS08400, WP_002385342.1, WP_002386101.1, HMPREF9509_RS08130, WP_002363086.1, HMPREF9509_RS07980, WP_002357685.1, HMPREF9509_RS12095